One subsystem of Path2Models BMID000000140501, a genome-scale metabolic model of Streptococcus thermophilus (strain CNRZ 1066): 2 reactions and 4 genes.
The model assigns no subsystems; reactions are grouped by the KEGG pathway of their KEGG reaction, so a group may be only a fragment of its pathway. Arrows are two-way because the pipeline did not curate directions.

1. D-Ribulose-5-phosphate 3-epimerase, EC 5.1.3.1
   D-xylulose 5-phosphate(2-) ⇌ D-ribulose 5-phosphate(2-)  (intracellular)
   Genes: str1797 or MetaCyc_GHWB_1768_MONOMER

2. UTP:alpha-D-glucose-1-phosphate uridylyltransferase, EC 2.7.7.9
   H(+) + diphosphate(3-) + UDP-D-glucose(2-) ⇌ H(+) + UTP (3-) + alpha-D-glucose 1-phosphate(2-)  (intracellular)
   Genes: str1833 or MetaCyc_GHWB_1810_MONOMER

Genes: str1797, MetaCyc_GHWB_1768_MONOMER, str1833, MetaCyc_GHWB_1810_MONOMER

Subsystem: Pentose and glucuronate interconversions